Lysine Biosynthesis (SMP0385443)

Organism: [Clostridium] symbiosum WAL-14163
Category: Metabolite Pathway / Metabolic
Propagated by homology from SMP0000794

Summary
Lysine is biosynthesized from L-aspartic acid. L-Aspartic acid can be incorporated into the cell through various methods: C4 dicarboxylate/orotate:H+ symporter, glutamate/aspartate:H+ symporter GltP, dicarboxylate transporter, C4 dicarboxylate/C4 monocarboxylate transporter DauA, and glutamate/aspartate ABC transporter. L-Aspartic acid is phosphorylated by an ATP-driven aspartate kinase resulting in ADP and L-aspartyl-4-phosphate. L-Aspartyl-4-phosphate is then dehydrogenated through an NADPH-driven aspartate semialdehyde dehydrogenase resulting in a release of phosphate, NADP, and L-aspartic 4-semialdehyde (involved in methionine biosynthesis). L-Aspartic 4-semialdehyde interacts with a pyruvic acid through a 4-hydroxy-tetrahydrodipicolinate synthase resulting in a release of hydrogen ion, water, and (2S,4S)-4-hydroxy-2,3,4,5-tetrahydrodipicolinate. The latter compound is then reduced by an NADPH-driven 4-hydroxy-tetrahydrodipicolinate reductase resulting in a release of water, NADP, and (S)-2,3,4,5-tetrahydrodipicolinate, This compound interacts with succinyl-CoA and water through a tetrahydrodipicolinate succinylase resulting in a release of coenzyme A and N-succinyl-2-amino-6-ketopimelate. This compound interacts with L-glutamic acid through an N-succinyldiaminopimelate aminotransferase resulting in oxoglutaric acid and N-succinyl-L,L-2,6-diaminopimelate. The latter compound is then desuccinylated by reacting with water through an N-succinyl-L-diaminopimelate desuccinylase resulting in a succinic acid and L,L-diaminopimelate. This compound is then isomerized through a diaminopimelate epimerase resulting in a meso-diaminopimelate (involved in peptidoglycan biosynthesis I). This compound is then decarboxylated by a diaminopimelate decarboxylase resulting in a release of carbon dioxide and L-lysine. L-Lysine is then incorporated into the lysine degradation pathway. Lysine also regulates its own biosynthesis by repressing dihydrodipicolinate synthase and also by repressing lysine-sensitive aspartokinase 3. Diaminopielate is a precursor for lysine as well as other cell wall components. Synthesis of lysine starts by converting L-aspartic acid (L-aspartate) to L-Aspartyl-4-phosphate by aspartate kinase. L-Aspartyl-4-phosphate transforms to form L-aspartic 4-semialdehyde (L-aspartate semialdehyde) by aspartate semialdehyde dehydrogenase with NADPH. L-aspartic 4-semialdehyde can start the metabolic pathway of synthesis of methionine as well as synthesis of threonine. Aspartate kinase can be regulated by its end product: L-Lysine.